EMBL GEMs Kurthia massiliensis JC30T: Membrane bioenergetics
Organism: Kurthia massiliensis JC30T
4 reactions and 10 genes.
The model file names no subsystems; reactions are grouped by the subsystem or pathway that their identifiers have in BiGG, VMH, KEGG or MetaCyc, so a group may be only a fragment of its pathway.

reaction | equation | compartment | EC | gene rule | PMID
FMN reductase  NADPH dependent | FMN + H+ + NADPH => NADP+ + Flavin mononucleotide reduced | cytosol | - | WP_010287278.1 | -
Menaquinol oxidase  71 protons | 2 H+ [cytosol] + 0.5 O2 [cytosol] + Menaquinol 7 [cytosol] => H2O [cytosol] + 2 H+ [extracellular space] + Menaquinone 7 [cytosol] | several | - | WP_010289569.1 and WP_010289573.1 | -
NADH dehydrogenase  Menaquinone 7  no proton | H+ + NADH + Menaquinone 7 => NAD+ + Menaquinol 7 | cytosol | - | WP_010288176.1 or WP_010290101.1 or WP_010290111.1 | -
Menauinol oxidase  72 protons | 4 H+ [cytosol] + 0.5 O2 [cytosol] + Menaquinol 7 [cytosol] => H2O [cytosol] + 4 H+ [extracellular space] + Menaquinone 7 [cytosol] | several | - | WP_010288375.1 and WP_010288376.1 and WP_010288377.1 and WP_010288378.1 | -